One subsystem of GCA_010669225.1 (dienerlab/2026_strain_course), a genome-scale metabolic model of an organism or community that the file does not name: 14 reactions and 5 genes.

1. UDPglucose 4-epimerase, EC 5.1.3.2
   UDP-glucose <-> UDP-galactose  (cytosol)
   Genes: CP048627_1_204

2. UDPglucose:alpha-D-galactose-1-phosphate uridylyltransferase, EC 2.7.7.12
   UDP-glucose + D-Galactose 1-phosphate <-> Glucose-1-phosphate + UDP-galactose  (cytosol)
   Genes: CP048627_1_205

3. alpha-D-Glucose 1-phosphate 1,6-phosphomutase, EC 5.4.2.2
   Glucose-1-phosphate <-> D-glucose-6-phosphate  (cytosol)
   Genes: CP048627_1_2119

4. alpha-D-glucose 1,6-phosphomutase, EC 5.4.2.2
   Glucose-1-phosphate <-> beta-D-Glucose 6-phosphate  (cytosol)
   Genes: CP048627_1_2119

5. UDP-N-acetyl-D-glucosamine 4-epimerase, EC 5.1.3.2
   UDP-N-acetylglucosamine <-> UDP-N-acetyl-D-galactosamine  (cytosol)
   Genes: CP048627_1_204

6. D-Ribose 1,5-phosphomutase, EC 5.4.2.7
   Ribose 1-phosphate <-> ribose-5-phosphate  (cytosol)
   Genes: CP048627_1_2119 or CP048627_1_517

7. D-glucose 1-epimerase, EC 5.1.3.3
   D-Glucose <-> beta-D-Glucose  (cytosol)
   Genes: CP048627_1_207

8. dTDPglucose 4-epimerase, EC 5.1.3.2
   dTDPglucose <-> dTDP-galactose  (cytosol)
   Genes: CP048627_1_204

9. alpha-D-Hexose 1-phosphate 1,6-phosphomutase, EC 5.4.2.2
   alpha-D-Hexose 1-phosphate <-> alpha-D-Hexose 6-phosphate  (cytosol)
   Genes: CP048627_1_2119

10. aldose-1-epimerase, EC 5.1.3.3
   beta D-Galactose <-> Galactose  (cytosol)
   Genes: CP048627_1_207

11. ATP:D-galactose 1-phosphotransferase, EC 2.7.1.6
   ATP + Galactose -> H+ + ADP + D-Galactose 1-phosphate  (cytosol)

12. D-Ribose 1,5-phosphomutase, EC 5.4.2.7
   Ribose 1-phosphate <-> alpha-D-Ribose 5-phosphate  (cytosol)
   Genes: CP048627_1_2119 or CP048627_1_517

13. ATP:D-galactose 1-phosphotransferase, EC 2.7.1.6
   ATP + beta D-Galactose -> H+ + ADP + D-Galactose 1-phosphate  (cytosol)

14. ATP:D-galactose 1-phosphotransferase, EC 2.7.1.6
   ATP + alpha-D-Galactose -> H+ + ADP + D-Galactose 1-phosphate  (cytosol)

Genes: CP048627_1_204, CP048627_1_205, CP048627_1_2119, CP048627_1_517, CP048627_1_207

Subsystem: D-galactose degradation I (Leloir pathway)